NausubeliERTm6 (maureencarey/paradigm): Folate biosynthesis
Organism: an organism or community that the file does not name
3 reactions and 1 gene.
The model file names no subsystems; reactions are grouped by the subsystem or pathway that their identifiers have in BiGG, VMH, KEGG or MetaCyc, so a group may be only a fragment of its pathway.

1. Dihydrofolate:NAD+ oxidoreductase (DHFOR), EC 1.5.1.3
   Folate + H+ + Nicotinamide adenine dinucleotide - reduced → 7,8-Dihydrofolate + Nicotinamide adenine dinucleotide  (cytosol)
   Genes: NESG_01149-t26_1-p1
   KEGG R02235; MetaNetX MNXR97399

2. 5,6,7,8-Tetrahydrofolate:NAD+ oxidoreductase (THFOR1), EC 1.5.1.3
   Folate + 2 H+ + 2 Nicotinamide adenine dinucleotide - reduced → 2 Nicotinamide adenine dinucleotide + 5,6,7,8-Tetrahydrofolate  (cytosol)
   Genes: NESG_01149-t26_1-p1
   KEGG R00937; MetaNetX MNXR104809

3. 5,6,7,8-Tetrahydrofolate:NADP+ oxidoreductase (THFOR2), EC 1.5.1.3
   Folate + 2 H+ + 2 Nicotinamide adenine dinucleotide phosphate - reduced → 2 Nicotinamide adenine dinucleotide phosphate + 5,6,7,8-Tetrahydrofolate  (cytosol)
   Genes: NESG_01149-t26_1-p1
   KEGG R00940; MetaNetX MNXR104810